# Cardiolipin Biosynthesis CL(a-13:0/a-13:0/18:2(9Z,11Z)/i-13:0)[rac] (SMP0538814)

Organism: Bos taurus
Category: Metabolite Pathway / Metabolic
Propagated by homology from SMP0356165

## Description
Cardiolipin (CL) is an important component of the inner mitochondrial membrane where it constitutes about 20% of the total lipid composition. It is essential for the optimal function of numerous enzymes that are involved in mitochondrial energy metabolism (Wikipedia). Cardiolipin biosynthesis occurs mainly in the mitochondria, but there also exists an alternative synthesis route for CDP-diacylglycerol that takes place in the endoplasmic reticulum. This second route may supplement this pathway. All membrane-localized enzymes are coloured dark green in the image. First, dihydroxyacetone phosphate (or glycerone phosphate) from glycolysis is used by the cytosolic enzyme glycerol-3-phosphate dehydrogenase [NAD(+)] to synthesize sn-glycerol 3-phosphate. Second, the mitochondrial outer membrane enzyme glycerol-3-phosphate acyltransferase esterifies an acyl-group to the sn-1 position of sn-glycerol 3-phosphate to form 1-acyl-sn-glycerol 3-phosphate (lysophosphatidic acid or LPA). Third, the enzyme 1-acyl-sn-glycerol-3-phosphate acyltransferase converts LPA into phosphatidic acid (PA or 1,2-diacyl-sn-glycerol 3-phosphate) by esterifying an acyl-group to the sn-2 position of the glycerol backbone. PA is then transferred to the inner mitochondrial membrane to continue cardiolipin synthesis. Fourth, magnesium-dependent phosphatidate cytidylyltransferase catalyzes the conversion of PA into CDP-diacylglycerol. Fifth, CDP-diacylglycerol--glycerol-3-phosphate 3-phosphatidyltransferase synthesizes phosphatidylglycerophosphate (PGP). Sixth, phosphatidylglycerophosphatase and protein-tyrosine phosphatase dephosphorylates PGP to form phosphatidylglycerol (PG). Last, cardiolipin synthase catalyzes the synthesis of cardiolipin by transferring a phosphatidyl group from a second CDP-diacylglycerol to PG. It requires a divalent metal cation cofactor.

## Reactions among these elements
1. Dihydroxyacetone phosphate + NADH => Glycerol 3-phosphate + NAD; catalysed by Glycerol-3-phosphate dehydrogenase [NAD(+)], cytoplasmic (GPD1)
2. Anteisotridecanoyl-CoA + Glycerol 3-phosphate => Coenzyme A + LysoPA(a-13:0/0:0); catalysed by Glycerol-3-phosphate acyltransferase
3. LysoPA(a-13:0/0:0) + Anteisotridecanoyl-CoA => PA(a-13:0/a-13:0) + Coenzyme A; catalysed by 1-Acyl-sn-glycerol-3-phosphate acyltransferase epsilon
4. Cytidine triphosphate + PA(a-13:0/a-13:0) => Pyrophosphate + CDP-DG(a-13:0/a-13:0); catalysed by Phosphatidate cytidylyltransferase 2
5. CDP-DG(a-13:0/a-13:0) + Glycerol 3-phosphate => PGP(a-13:0/a-13:0) + Cytidine monophosphate; catalysed by CDP-diacylglycerol--glycerol-3-phosphate 3-phosphatidyltransferase, mitochondrial

## Proteins
Glycerol-3-phosphate dehydrogenase [NAD(+)], cytoplasmic (GPD1, Q5EA88); Glycerol-3-phosphate dehydrogenase [NAD(+)], cytoplasmic (GPD1, Q2HJE6); Phosphatidate cytidylyltransferase 2 (CDS2, A0JNC1); CDP-diacylglycerol--glycerol-3-phosphate 3-phosphatidyltransferase, mitochondrial (PGS1, Q2KJ28); Glycerol-3-phosphate acyltransferase; 1-Acyl-sn-glycerol-3-phosphate acyltransferase epsilon; Phosphatidylglycerophosphatase and protein-tyrosine phosphatase 1; Cardiolipin synthase

## Genes in the diagram
GPAM, AGPAT4, PTPMT1, CRLS1

## Metabolites
Anteisotridecanoyl-CoA; CDP-DG(18:2(9Z,11Z)/i-13:0); CDP-DG(a-13:0/a-13:0); Coenzyme A; Cytidine monophosphate; Cytidine triphosphate; Dihydroxyacetone phosphate; Glycerol 3-phosphate; Hydrogen Ion; LysoPA(a-13:0/0:0); NAD; NADH; PA(a-13:0/a-13:0); PG(16:0/16:0); PGP(a-13:0/a-13:0); Phosphate; Pyrophosphate; Water

## References
PMID 16305752, PMID 16276094, PMID 19393038